39488.252 (emmamglass/ProbioticsAndWomensHealth): Citrate cycle (TCA cycle)
Organism: Anaerobutyricum hallii
9 reactions and 13 genes.
The model file names no subsystems; reactions are grouped by the subsystem or pathway that their identifiers have in BiGG, VMH, KEGG or MetaCyc, so a group may be only a fragment of its pathway.
Gene identifiers with a prefix, such as pxv:FXF36_03685, appear to be sequence matches in KEGG and can belong to other species.

1. Complex_II, EC 1.3.5.1
   Q + Succinate <=> Fumarate + QH2  (cytosol)
   Genes: pxv:FXF36_03685 or caba:SBC2_75270 or dsy:DSY2816 or ddh:Desde_3673 or ciu:G4D55_02795

2. Fumarate Hydratase, EC 4.2.1.2
   L-Malate <=> H2O + Fumarate  (cytosol)
   Genes: ehl:EHLA_0007 or ehl:EHLA_0008

3. Pyruvic Carboxylase, EC 6.4.1.1
   ATP + Pyruvate + H2CO3 => ADP + Phosphate + Oxaloacetate + H+  (cytosol)
   Genes: cls:CXIVA_20610 or ehl:EHLA_1117

4. Citrate Synthase, EC 2.3.3.1, 2.3.3.16, 2.3.3.3
   H2O + Acetyl-CoA + Oxaloacetate => CoA + H+ + Citrate  (cytosol)
   Genes: ehl:EHLA_3131 or ehl:EHLA_0853

5. Aconitate Hydratase, EC 4.2.1.3, 4.2.1.4
   Citrate <=> H2O + cis-Aconitate  (cytosol)
   Genes: ehl:EHLA_2299

6. Aconitate Hydratase, Cytoplasmic, Putative / Citrate Hydro-Lyase/Aconitase, Putative, EC 4.2.1.3
   cis-Aconitate + H2O <=> Isocitrate  (cytosol)
   Genes: ehl:EHLA_2299

7. Isocitrate:Nadp+ Oxidoreductase, EC 1.1.1.42
   Isocitrate + NADP <=> NADPH + H+ + Oxalosuccinate  (cytosol)
   Genes: ehl:EHLA_2262

8. IDH (ambiguous), EC 1.1.1.42, 4.1.1.-
   Oxalosuccinate + H+ => CO2 + 2-Oxoglutarate  (cytosol)
   Genes: ehl:EHLA_2262

9. RXN-8807, EC 2.8.3.18
   Acetyl-CoA + Succinate <=> Acetate + Succinyl-CoA  (cytosol)

Genes: pxv:FXF36_03685, caba:SBC2_75270, dsy:DSY2816, ddh:Desde_3673, ciu:G4D55_02795, ehl:EHLA_0007, ehl:EHLA_0008, ehl:EHLA_2262, ehl:EHLA_2299, cls:CXIVA_20610, ehl:EHLA_1117, ehl:EHLA_3131, ehl:EHLA_0853